Alternate Carbon Metabolism in an organism or community that the file does not name
Subsystem of SRR9220351.asm1 (Gibbons-Lab/2021_microbiome_course_data), a genome-scale metabolic model of an organism or community that the file does not name. It holds 112 reactions and 96 genes.
The model file names no subsystems; reactions are grouped by the subsystem or pathway that their identifiers have in BiGG, VMH, KEGG or MetaCyc, so a group may be only a fragment of its pathway.

reaction | equation | compartment | EC | gene rule | PMID
12PPDt: S-Propane-1,2-diol facilitated transport | (S)-Propane-1,2-diol [extracellular space] <=> (S)-Propane-1,2-diol [cytosol] | several | - | k141_142_82 or k141_75_4 | -
2DGLCNRx: 2-dehydro-D-gluconate reductase (NADH) | 2-Dehydro-D-gluconate + H+ + NADH => D-Gluconate + NAD+ | cytosol | - | k141_54_8 | -
5DKGR: 5-keto-D-gluconate 5-reductase | D-Gluconate + NAD+ <=> 5-Dehydro-D-gluconate + H+ + NADH | cytosol | - | k141_23_7 | -
5DGLCNR: 5-dehydro-D-gluconate reductase | 5-Dehydro-D-gluconate + H+ + NADPH => D-Gluconate + NADP+ | cytosol | 1.1.1.69 | k141_23_7 or k141_38_28 | -
GNK: Gluconokinase | ATP + D-Gluconate => 6-Phospho-D-gluconate + ADP + H+ | cytosol | 2.7.1.12 | k141_68_6 | -
IDOND: L-idonate 5-dehydrogenase | 5-Dehydro-D-gluconate + H+ + NADH <=> L-Idonate + NAD+ | cytosol | 1.1.1.264, 1.1.1.366 | - | -
2DGLCNRy: 2-dehydro-D-gluconate reductase (NADPH) | 2-Dehydro-D-gluconate + H+ + NADPH => D-Gluconate + NADP+ | cytosol | 1.1.1.215 | k141_54_8 | -
AAMYLpp: Alpha-amylase (periplasm) | 1,4-alpha-D-glucan => Maltohexaose | periplasm | - | k141_140_46 | -
AB6PGH: Arbutin 6-phosphate glucohydrolase | Arbutin 6-phosphate + H2O => D-Glucose 6-phosphate + Hydroquinone | cytosol | 3.2.1.86 | k141_29_15 or k141_52_56 or k141_52_57 or (k141_52_56 and k141_52_57) | -
PGMT: Phosphoglucomutase | D-Glucose 1-phosphate <=> D-Glucose 6-phosphate | cytosol | 5.4.2.2, 5.4.2.5, 5.4.2.8 | k141_127_7 or k141_4_8 or k141_52_60 or k141_7_4 or k141_88_30 | -
ACM6PH: N-acetylmuramate 6-phosphate hydrolase | N-acetylmuramate 6-phosphate + H2O => N-Acetyl-D-glucosamine 6-phosphate + D-Lactate | cytosol | 4.2.1.126 | k141_29_54 | -
AGDC: N-acetylglucosamine-6-phosphate deacetylase | N-Acetyl-D-glucosamine 6-phosphate + H2O => Acetate + D-Glucosamine 6-phosphate | cytosol | 3.5.1.25 | k141_200_94 | -
G6PDA: Glucosamine-6-phosphate deaminase | D-Glucosamine 6-phosphate + H2O => D-Fructose 6-phosphate + Ammonium | cytosol | 3.5.99.6 | k141_142_66 | -
F6PP: D-fructose 6-phosphate phosphatase | D-Fructose 6-phosphate + H2O => D-Fructose + Phosphate | cytosol | - | k141_106_30 or k141_142_78 or k141_193_47 | -
HEX7: Hexokinase (D-fructose:ATP) | ATP + D-Fructose => ADP + D-Fructose 6-phosphate + H+ | cytosol | 2.7.1.1, 2.7.1.4 | k141_205_8 or k141_33_17 or k141_52_6 | -
MAN6PI: Mannose-6-phosphate isomerase | D-Mannose 6-phosphate <=> D-Fructose 6-phosphate | cytosol | 5.3.1.8 | k141_33_16 | -
SBTPD: Sorbitol-6-phosphate dehydrogenase | NAD+ + D-Sorbitol 6-phosphate <=> D-Fructose 6-phosphate + H+ + NADH | cytosol | 1.1.1.140 | k141_38_28 | -
AMANAPEr: N-acetylmannosamine 6-phosphate epimerase | N-Acetyl-D-mannosamine 6-phosphate <=> N-Acetyl-D-glucosamine 6-phosphate | cytosol | 5.1.3.9 | k141_29_6 or k141_80_20 | -
ADNUC: Adenosine hydrolase | Adenosine + H2O => Adenine + D-Ribose | cytosol | 3.2.2.1, 3.2.2.7, 3.2.2.8 | k141_106_4 | -
RBK: Ribokinase | ATP + D-Ribose => ADP + H+ + Alpha-D-Ribose 5-phosphate | cytosol | 2.7.1.15 | k141_33_17 | -
PPM: Phosphopentomutase | Alpha-D-Ribose 1-phosphate <=> Alpha-D-Ribose 5-phosphate | cytosol | 5.4.2.2, 5.4.2.7 | k141_52_60 or k141_55_16 or k141_7_4 or k141_88_30 | -
R5PP: Ribose 5-phosphate phosphatase | H2O + Alpha-D-Ribose 5-phosphate => Phosphate + D-Ribose | cytosol | - | k141_106_30 or k141_142_78 | -
ALCD4: Alcohol dehydrogenase (butanol) | Butanol + NAD+ <=> Butanal + H+ + NADH | cytosol | 1.1.1.- | k141_99_11 | -
ALDD4: Aldehyde dehydrogenase (butanal, NAD) | Butanal + H2O + NAD+ => Butyrate (n-C4:0) + 2 H+ + NADH | cytosol | - | k141_175_20 | -
ALDD19xr: Aldehyde dehydrogenase (phenylacetaldehyde, NAD) | H2O + NAD+ + Phenylacetaldehyde <=> 2 H+ + NADH + Phenylacetic acid | cytosol | 1.2.1.39, 1.2.1.5 | k141_175_20 | -
ALTRH: Altronate hydrolase | D-Altronate => 2-Dehydro-3-deoxy-D-gluconate + H2O | cytosol | 4.2.1.7 | k141_205_18 | -
DDGLK: 2-dehydro-3-deoxygluconokinase | 2-Dehydro-3-deoxy-D-gluconate + ATP => 2-Dehydro-3-deoxy-D-gluconate 6-phosphate + ADP + H+ | cytosol | 2.7.1.178, 2.7.1.45 | k141_29_23 or k141_38_26 | -
AMANK: N-acetyl-D-mannosamine kinase | N-Acetyl-D-mannosamine + ATP => N-Acetyl-D-mannosamine 6-phosphate + ADP + H+ | cytosol | 2.7.1.60 | k141_52_6 or k141_72_13 | -
ARGDr: Arginine deiminase | L-Arginine + H2O => L-Citrulline + Ammonium | cytosol | 3.5.3.6 | k141_107_37 | -
ASCBPL: L-ascorbate 6-phosphate lactonase | L-ascorbate-6-phosphate + H2O => 3-keto-L-gulonate-6-phosphate + H+ | cytosol | 3.1.1.- | k141_106_64 | -
KG6PDC: 3-keto-L-gulonate 6-phosphate decarboxylase | 3-keto-L-gulonate-6-phosphate + H+ => CO2 + L-Xylulose 5-phosphate | cytosol | 4.1.1.85 | k141_106_59 | -
X5PL3E: L-xylulose 5-phosphate 3-epimerase | L-Xylulose 5-phosphate => L-Ribulose 5-phosphate | cytosol | 5.-.-.-, 5.1.3.22 | k141_106_58 | -
RBP4E: L-ribulose-phosphate 4-epimerase | L-Ribulose 5-phosphate <=> D-Xylulose 5-phosphate | cytosol | 5.1.3.4 | k141_106_57 or k141_176_7 | -
BGLA1: 6-phospho-beta-glucosidase | 6-Phospho-beta-D-glucosyl-(1,4)-D-glucose + H2O => D-Glucose 6-phosphate + D-Glucose | cytosol | - | k141_207_26 or k141_52_56 or k141_52_57 | -
CYTDH: Cytidine hydrolase | Cytidine + H2O => Cytosine + D-Ribose | cytosol | 3.2.2.3, 3.2.2.8 | k141_106_4 | -
DC6PH: Diacetylchitobiose-6-phosphate hydrolase | Diacetylchitobiose-6-phosphate + H2O => N-Acetyl-D-glucosamine 6-phosphate + N-Acetyl-D-glucosamine | cytosol | - | k141_52_56 | -
DKGLCNR1: 2,5-diketo-D-gluconate reductase | 2,5-diketo-D-gluconate + H+ + NADPH => 2-Dehydro-L-gulonate + NADP+ | cytosol | - | k141_11_43 or k141_207_13 or k141_40_30 or k141_48_25 | -
2DGULRx: 2-dehydro-L-gulonate reductase (NADH) | 2-Dehydro-L-gulonate + H+ + NADH => L-Idonate + NAD+ | cytosol | - | k141_54_8 | -
2DGULRy: 2-dehydro-L-gulonate reductase (NADPH) | 2-Dehydro-L-gulonate + H+ + NADPH => L-Idonate + NADP+ | cytosol | - | k141_54_8 | -
DKGLCNR2x: 2,5-diketo-D-gluconate reductase (NADH) | 2,5-diketo-D-gluconate + H+ + NADH => 5-Dehydro-D-gluconate + NAD+ | cytosol | - | k141_54_8 | -
DKGLCNR2y: 2,5-diketo-D-gluconate reductase (NADPH) | 2,5-diketo-D-gluconate + H+ + NADPH => 5-Dehydro-D-gluconate + NADP+ | cytosol | 1.1.1.215 | k141_54_8 | -
DRBK: Deoxyribokinase | ATP + Deoxyribose => 2-Deoxy-D-ribose 5-phosphate + ADP + H+ | cytosol | 2.7.1.15 | k141_33_17 | -
DRPA: Deoxyribose-phosphate aldolase | 2-Deoxy-D-ribose 5-phosphate => Acetaldehyde + Glyceraldehyde 3-phosphate | cytosol | 4.1.2.4 | k141_55_22 | -
ALDD2x: Aldehyde dehydrogenase (acetaldehyde, NAD) | Acetaldehyde + H2O + NAD+ => Acetate + 2 H+ + NADH | cytosol | 1.2.1.3, 1.2.1.5 | k141_175_20 | -
ALDD2y: Aldehyde dehydrogenase (acetaldehyde, NADP) | Acetaldehyde + H2O + NADP+ => Acetate + 2 H+ + NADPH | cytosol | 1.2.1.-, 1.2.1.4, 1.2.1.5 | k141_175_20 or k141_89_8 | -
DDPGALA: 2-dehydro-3-deoxy-6-phosphogalactonate aldolase | 2-Dehydro-3-deoxy-D-galactonate 6-phosphate <=> Glyceraldehyde 3-phosphate + Pyruvate | cytosol | 4.1.2.21, 4.1.2.55 | k141_38_27 | -
GAPP: Glyceraldehyde-3-phosphate phosphatase | Glyceraldehyde 3-phosphate + H2O => D-Glyceraldehyde + Phosphate | cytosol | - | k141_208_3 | -
ALCD19: Alcohol dehydrogenase (glycerol) | D-Glyceraldehyde + H+ + NADH <=> Glycerol + NAD+ | cytosol | 1.1.1.21, 1.1.1.72 | k141_124_4 or k141_149_24 or k141_99_11 | -
GLYCDx: Glycerol dehydrogenase | Glycerol + NAD+ => Dihydroxyacetone + H+ + NADH | cytosol | 1.1.1.6 | k141_0_12 | -
DHAPT: Dihydroxyacetone phosphotransferase | Dihydroxyacetone + Phosphoenolpyruvate => Dihydroxyacetone phosphate + Pyruvate | cytosol | 2.7.1.121 | (k141_22_1 and k141_22_2) or (k141_105_53 and k141_105_54 and k141_22_1 and k141_22_2) or (k141_105_53 and k141_105_54 and k141_22_1 and k141_22_2 and k141_22_3) | -
G3PD2: Glycerol-3-phosphate dehydrogenase (NADP) | Glycerol 3-phosphate + NADP+ <=> Dihydroxyacetone phosphate + H+ + NADPH | cytosol | 1.1.1.94 | k141_193_16 or k141_52_34 | -
RMPA: Rhamnulose-1-phosphate aldolase | L-Rhamnulose 1-phosphate <=> Dihydroxyacetone phosphate + L-Lactaldehyde | cytosol | 4.1.2.19 | - | -
TGBPA: Tagatose-bisphosphate aldolase | D-Tagatose 1,6-biphosphate <=> Dihydroxyacetone phosphate + Glyceraldehyde 3-phosphate | cytosol | 4.1.2.40 | k141_0_3 or k141_28_6 | -
LCADi: Lactaldehyde dehydrogenase | H2O + L-Lactaldehyde + NAD+ => 2 H+ + L-Lactate + NADH | cytosol | 1.2.1.22 | k141_175_20 | -
GLYK: Glycerol kinase | ATP + Glycerol => ADP + Glycerol 3-phosphate + H+ | cytosol | 2.7.1.30 | k141_75_6 | -
G3PT: Glycerol-3-phosphatase | Glycerol 3-phosphate + H2O => Glycerol + Phosphate | cytosol | 3.1.3.2, 3.1.3.21 | k141_142_78 or k141_193_47 | -
PPM2: Phosphopentomutase 2 (deoxyribose) | 2-Deoxy-D-ribose 1-phosphate <=> 2-Deoxy-D-ribose 5-phosphate | cytosol | 5.4.2.7 | k141_55_16 | -
F1PP: D-fructose 1-phosphate phosphatase | D-Fructose 1-phosphate + H2O => D-Fructose + Phosphate | cytosol | - | k141_106_30 | -
FFSD: Beta-fructofuranosidase | H2O + Sucrose 6-phosphate => D-Fructose + D-Glucose 6-phosphate | cytosol | 3.2.1.26 | k141_151_3 | -
FRUK: Fructose-1-phosphate kinase | ATP + D-Fructose 1-phosphate => ADP + D-Fructose 1,6-bisphosphate + H+ | cytosol | 2.7.1.56 | k141_0_4 or k141_155_14 | -
G2PP: Glycerol-2-phosphate phosphatase | Glycerol 2-phosphate + H2O => Glycerol + Phosphate | cytosol | 3.1.3.19 | k141_200_50 | -
GALCTD: Galactarate dehydratase | D-Galactarate => 5-Dehydro-4-deoxy-D-glucarate + H2O | cytosol | 4.2.1.42 | k141_205_18 | -
GLCRAL: 5-dehydro-4-deoxyglucarate aldolase | 5-Dehydro-4-deoxy-D-glucarate => 2-Hydroxy-3-oxopropanoate + Pyruvate | cytosol | 4.1.2.20 | - | -
HPYRI: Hydroxypyruvate isomerase | Hydroxypyruvate <=> 2-Hydroxy-3-oxopropanoate | cytosol | 5.3.1.22 | - | -
TRSARr: Tartronate semialdehyde reductase | 2-Hydroxy-3-oxopropanoate + H+ + NADH <=> (R)-Glycerate + NAD+ | cytosol | 1.1.1.60 | k141_105_50 | -
GALCTND: Galactonate dehydratase | D-Galactonate => 2-Dehydro-3-deoxy-D-galactonate + H2O | cytosol | 4.2.1.140, 4.2.1.6 | - | -
DDGALK: 2-dehydro-3-deoxygalactonokinase | 2-Dehydro-3-deoxy-D-galactonate + ATP => 2-Dehydro-3-deoxy-D-galactonate 6-phosphate + ADP + H+ | cytosol | 2.7.1.178, 2.7.1.58 | - | -
GALS3: A-galactosidase (melibiose) | H2O + Melibiose => D-Galactose + D-Glucose | cytosol | 3.2.1.22 | k141_155_29 | -
GALKr: Galactokinase | ATP + D-Galactose <=> ADP + Alpha-D-Galactose 1-phosphate + H+ | cytosol | 2.7.1.6 | k141_23_3 or k141_7_22 | -
GLTPD: Galactitol-1-phosphate dehydrogenase | Galactitol 1-phosphate + NAD+ <=> H+ + NADH + D-Tagatose 6-phosphate | cytosol | 1.1.1.251 | k141_11_56 | -
PFK_2: Phosphofructokinase | ATP + D-Tagatose 6-phosphate => ADP + H+ + D-Tagatose 1,6-biphosphate | cytosol | 2.7.1.11, 2.7.1.144, 2.7.1.56 | k141_0_4 or k141_155_14 or k141_37_2 | -
GUI1: Glucuronate isomerase (D-glucuronate) | D-Glucuronate <=> D-Fructuronate | cytosol | 5.3.1.12 | k141_205_17 | -
GUI2: Glucuronate isomerase (D-galacturonate) | D-Galacturonate <=> D-Tagaturonate | cytosol | 5.3.1.12 | k141_205_17 | -
TAGURr: Tagaturonate reductase | D-Altronate + NAD+ <=> H+ + NADH + D-Tagaturonate | cytosol | 1.1.1.58 | k141_205_19 or k141_205_20 | -
HPYRRx: Hydroxypyruvate reductase (NADH) | H+ + Hydroxypyruvate + NADH => (R)-Glycerate + NAD+ | cytosol | 1.1.1.26, 1.1.1.29, 1.1.1.81 | k141_168_13 or k141_198_24 or k141_54_8 | -
HPYRRy: Hydroxypyruvate reductase (NADPH) | H+ + Hydroxypyruvate + NADPH => (R)-Glycerate + NADP+ | cytosol | 1.1.1.79, 1.1.1.81 | k141_54_8 | -
HXCT: Acetyl-CoA:hexanoate-CoA transferase | Acetyl-CoA + Hexanoate (n-C6:0) => Acetate + Hexanoyl-CoA (n-C6:0CoA) | cytosol | 2.8.3.8 | - | -
LACZ: B-galactosidase | H2O + Lactose => D-Galactose + D-Glucose | cytosol | 3.2.1.108, 3.2.1.23 | k141_108_20 or k141_155_30 or k141_44_7 | -
LACZpp: B-galactosidase | H2O + Lactose => D-Galactose + D-Glucose | periplasm | 3.2.1.108, 3.2.1.23 | k141_44_7 | -
MANPGH: 2-O-alpha-mannosyl-6-phosphate-D-glycerate hydrolase | H2O + 2(alpha-D-Mannosyl-6-phosphate)-D-glycerate => (R)-Glycerate + D-Mannose 6-phosphate | cytosol | 3.2.1.170 | k141_205_7 | -
MN6PP: Mannose 6-phosphate phosphatase | H2O + D-Mannose 6-phosphate => D-Mannose + Phosphate | cytosol | - | k141_106_30 or k141_142_78 or k141_208_3 | -
HEX4: Hexokinase (D-mannose:ATP) | ATP + D-Mannose => ADP + H+ + D-Mannose 6-phosphate | cytosol | 2.7.1.1, 2.7.1.7 | k141_52_6 | -
PMANM: Phosphomannomutase | D-Mannose 1-phosphate <=> D-Mannose 6-phosphate | cytosol | 5.4.2.8 | k141_171_27 or k141_52_60 or k141_7_4 or k141_88_30 | -
MBCOAi: 3-Methylbutanoyl-CoA:(acceptor) 2,3-oxidoreductase | FAD + Isovaleryl-CoA <=> 3-Methylbut-2-enoyl-CoA + FADH2 | cytosol | 1.3.8.4, 1.3.8.7, 1.3.99.10 | - | -
MLTG5: Maltodextrin glucosidase (maltoheptaose) | H2O + Maltoheptaose => D-Glucose + Maltohexaose | cytosol | 3.2.1.20 | k141_140_46 or k141_74_10 | -
MLTG4: Maltodextrin glucosidase (maltohexaose) | H2O + Maltohexaose => D-Glucose + Maltopentaose | cytosol | 3.2.1.20 | k141_140_46 or k141_74_10 | -
MLTG3: Maltodextrin glucosidase (maltopentaose) | H2O + Maltopentaose => D-Glucose + Maltotetraose | cytosol | 3.2.1.20, 3.2.1.74 | k141_140_46 or k141_74_10 | -
MLTG2: Maltodextrin glucosidase (maltotetraose) | H2O + Maltotetraose => D-Glucose + Maltotriose | cytosol | - | k141_140_46 or k141_74_10 | -
MLTG1: Maltodextrin glucosidase (maltotriose) | H2O + Maltotriose => D-Glucose + Maltose | cytosol | 3.2.1.20 | k141_140_46 or k141_74_10 | -
MTI: Maltose trehalose isomerase | Trehalose <=> Maltose | cytosol | 5.4.99.16 | k141_140_11 or k141_143_16 or k141_74_10 | -
MMCD: Methylmalonyl-CoA decarboxylase | H+ + (S)-Methylmalonyl-CoA => CO2 + Propanoyl-CoA | cytosol | 4.1.1.41, 4.1.1.9 | - | -
PCNO: Propanoyl-CoA:NADP+ 2-oxidoreductase | NADP+ + Propanoyl-CoA <=> H+ + NADPH + Propenoyl-CoA | cytosol | 1.3.1.-, 1.3.1.84 | k141_149_24 | -
PTA2: Phosphate acetyltransferase | Phosphate + Propanoyl-CoA => CoA + Propanoyl phosphate | cytosol | 2.3.1.222, 2.3.1.8 | k141_149_7 | -
PPAKr: Propionate kinase | ADP + Propanoyl phosphate <=> ATP + Propionate (n-C3:0) | cytosol | 2.7.2.15 | k141_40_19 | -
OBTFL: 2-Oxobutanoate formate lyase | 2-Oxobutanoate + CoA => Formate + Propanoyl-CoA | cytosol | 2.3.1.54 | k141_31_38 or k141_31_39 or (k141_31_38 and k141_31_39) | -
PGLYCP: Phosphoglycolate phosphatase | 2-Phosphoglycolate + H2O => Glycolate + Phosphate | cytosol | 3.1.3.18 | k141_208_3 or k141_4_8 | -
GLYCTO2: Glycolate oxidase | Glycolate + Ubiquinone-8 => Glyoxylate + Ubiquinol-8 | cytosol | - | k141_142_56 | -
GLYCTO3: Glycolate oxidase | Glycolate + Menaquinone 8 => Glyoxylate + Menaquinol 8 | cytosol | - | k141_142_56 | -
GLYCTO4: Glycolate oxidase | 2-Demethylmenaquinone 8 + Glycolate => 2-Demethylmenaquinol 8 + Glyoxylate | cytosol | - | k141_142_56 | -
PPDOy: Propane-1,2-diol:NADP+ 1-oxidoreductase | H+ + D-Lactaldehyde + NADPH => (R)-Propane-1,2-diol + NADP+ | cytosol | 1.1.1 | k141_11_43 or k141_48_25 | -
RMI: L-rhamnose isomerase | L-Rhamnose <=> L-Rhamnulose | cytosol | 5.3.1.14 | - | -
RMK: Rhamnulokinase | ATP + L-Rhamnulose => ADP + H+ + L-Rhamnulose 1-phosphate | cytosol | 2.7.1.5 | k141_200_10 | -
SUCR: Sucrose hydrolyzing enzyme | H2O + Sucrose => D-Fructose + D-Glucose | cytosol | 2.4.1.10, 2.4.1.4, 2.4.1.9, 3.2.1.10, 3.2.1.20, 3.2.1.26, 3.2.1.48 | k141_140_11 or k141_151_3 or k141_74_10 | -
TRE6PH: Trehalose-6-phosphate hydrolase | H2O + Alpha,alpha'-Trehalose 6-phosphate => D-Glucose 6-phosphate + D-Glucose | cytosol | 3.2.1.122, 3.2.1.93 | k141_143_16 or k141_74_10 | -
UDPG4E: UDPglucose 4-epimerase | UDPglucose <=> UDPgalactose | cytosol | 5.1.3.2 | k141_170_4 or k141_182_11 | -
URIH: Uridine hydrolase | H2O + Uridine => D-Ribose + Uracil | cytosol | 3.2.2.3 | k141_106_4 | -
XYLI1: Xylose isomerase | D-Xylose <=> D-Xylulose | cytosol | 5.3.1.5 | - | -
XYLK: Xylulokinase | ATP + D-Xylulose => ADP + H+ + D-Xylulose 5-phosphate | cytosol | 2.7.1.17 | k141_68_6 | -
GGGABADr: Gamma-glutamyl-gamma aminobutyric acid dehydrogenase | Gamma-glutamyl-gamma-butyraldehyde + H2O + NADP+ <=> Gamma-glutamyl-gamma aminobutyric acid + 2 H+ + NADPH | cytosol | 1.2.1.- | - | -
GGGABAH: Gamma-glutamyl-gamma-aminobutyric acid hydrolase | Gamma-glutamyl-gamma aminobutyric acid + H2O => 4-Aminobutanoate + L-Glutamate | cytosol | 3.5.1.94 | k141_106_43 | -
GGPTRCS: Gamma glutamyl putrescine synthase | ATP + L-Glutamate + Putrescine => ADP + Gamma-glutamyl-putrescine + H+ + Phosphate | cytosol | 6.3.1.11 | k141_208_18 | -
GGPTRCO: Gamma glutamyl putrescine oxidase | Gamma-glutamyl-putrescine + H2O + O2 => Gamma-glutamyl-gamma-butyraldehyde + Hydrogen peroxide + Ammonium | cytosol | - | - | -